One subsystem of SRR9205626.asm1 (Gibbons-Lab/2021_microbiome_course_data), a genome-scale metabolic model of an organism or community that the file does not name: 7 reactions and 7 genes.
The model file names no subsystems; reactions are grouped by the subsystem or pathway that their identifiers have in BiGG, VMH, KEGG or MetaCyc, so a group may be only a fragment of its pathway.

1. Adenylate kinase (d form)
   DAMP + DATP <=> 2 DADP  (cytosol)
   Genes: k141_78_58

2. 3'-Phospho-5'-adenylyl sulfate 3'-phosphohydrolase, EC 3.1.3.7
   H2O + 3'-Phosphoadenylyl sulfate => Adenosine 5'-phosphosulfate + Phosphate  (cytosol)
   Genes: k141_8_71

3. Adenylate kinase
   CMP + CTP <=> 2 CDP  (cytosol)
   Genes: k141_78_58

4. Adenylate kinase
   CTP + DCMP <=> CDP + DCDP  (cytosol)
   Genes: k141_78_58

5. Nucleoside-diphosphatase (dUDP), EC 3.6.1.23
   DUDP + H2O => DUMP + H+ + Phosphate  (cytosol)
   Genes: k141_79_13

6. Nucleoside-diphosphate kinase (ATP dIDP), EC 2.7.4.6
   ATP + DIDP; 2'-deoxyinosine-5'-diphosphate(3-) <=> ADP + DITP(4-)  (cytosol)
   Genes: k141_78_58 or k141_96_90

7. Sulfate adenylyltransferase, EC 2.7.7.4
   ATP + H+ + Sulfate => Adenosine 5'-phosphosulfate + Diphosphate  (cytosol)
   Genes: k141_8_73 or (k141_8_74 and k141_8_75)

Subsystem: Nucleotides